ubiquinol-8 biosynthesis (eukaryotic) in Ruminococcus sp. UBA6407
Subsystem of 1947433.0 (lanl/friendlyNets), a genome-scale metabolic model of Ruminococcus sp. UBA6407. It holds 3 reactions.
The model file names no subsystems; reactions are grouped by the subsystem or pathway that their identifiers have in BiGG, VMH, KEGG or MetaCyc, so a group may be only a fragment of its pathway.

reaction | equation | compartment | EC | gene rule | PMID
rxn25474_c0: RXN-9277 | NADPH + O2 + H+ + 3-Octaprenyl-4-hydroxybenzoate -> 3,4-dihydroxy-5-all-trans-octaprenylbenzoate + H2O + NADP | cytosol | 1.14.13.- | - | -
rxn22114_c0: 3-octaprenyl-4,5-dihydroxybenzoate methyltransferase | S-Adenosyl-L-methionine + 3,4-dihydroxy-5-all-trans-octaprenylbenzoate -> S-Adenosyl-homocysteine + H+ + 3-(3,7,11,15,19,23-octamethyltetracosa-2,6,10,14,18,22-hexaenyl) -4-hydroxy-5-methoxy-benzoic acid | cytosol | 2.1.1.114 | - | -
rxn25479_c0: RXN-9283 | 3-(3,7,11,15,19,23-octamethyltetracosa-2,6,10,14,18,22-hexaenyl) -4-hydroxy-5-methoxy-benzoic acid + H+ -> CO2 + 2-Octaprenyl-6-methoxyphenol | cytosol | 4.1.1.- | - | -